# De Novo Triacylglycerol Biosynthesis TG(21:0/21:0/12:0) (SMP0104677, PW105718)

Organism: Rattus norvegicus
Category: Metabolic

## Summary
A triglyceride (TG, triacylglycerol, TAG, or triacylglyceride) is an ester derived from glycerol and three fatty acids. Triglycerides are the main constituents of body fat in humans and other animals, as well as vegetable fat. They are also present in the blood to enable the bidirectional transference of adipose fat and blood glucose from the liver, and are a major component of human skin oils (Wikipedia). De novo biosynthesis of triglycerides is also known as the phosphatidic acid pathway, and it is mainly associated with the liver and adipose tissue. All membrane-localized enzymes are coloured dark green in the image. First, dihydroxyacetone phosphate (or glycerone phosphate) from glycolysis is used by the cytosolic enzyme glycerol-3-phosphate dehydrogenase [NAD(+)] to synthesize sn-glycerol 3-phosphate. Second, the mitochondrial outer membrane enzyme glycerol-3-phosphate acyltransferase esterifies an acyl-group to the sn-1 position of sn-glycerol 3-phosphate to form 1-acyl-sn-glycerol 3-phosphate (lysophosphatidic acid or LPA). The next three steps are localized to the endoplasmic reticulum membrane. The enzyme 1-acyl-sn-glycerol-3-phosphate acyltransferase converts LPA into phosphatidic acid (1,2-diacyl-sn-glycerol 3-phosphate) by esterifying an acyl-group to the sn-2 position of the glycerol backbone. Next, magnesium-dependent phosphatidate phosphatase catalyzes the conversion of phosphatidic acid into diacylglycerol. Last, the enzyme diacylglycerol O-acyltransferase synthesizes triacylglycerol from diacylglycerol and a fatty acyl-CoA.

## Reactions and transport
1. NADH + Dihydroxyacetone phosphate + Hydrogen Ion => NAD + Glycerol 3-phosphate; catalysed by Glycerol-3-phosphate dehydrogenase [NAD(+)], cytoplasmic (Gpd1l)
2. Heneicosanoyl-CoA + Glycerol 3-phosphate => Coenzyme A + LPA(21:0/0:0); catalysed by Glycerol-3-phosphate acyltransferase 2, mitochondrial (Gpat2)
3. Transport: LPA(21:0/0:0) [Mitochondrial Outer Membrane] => LPA(21:0/0:0) [Endoplasmic Reticulum Membrane]
4. Heneicosanoyl-CoA + LPA(21:0/0:0) => Coenzyme A + PA(21:0/21:0); catalysed by 1-acylglycerol-3-phosphate O-acyltransferase 1
5. Water + PA(21:0/21:0) => Phosphate + DG(21:0/21:0/0:0); catalysed by Lipin 2
6. Lauroyl-CoA + DG(21:0/21:0/0:0) => Coenzyme A + TG(21:0/21:0/12:0); catalysed by Diacylglycerol O-acyltransferase (Dgat1)

## Linked pathways
Glycolysis via Dihydroxyacetone phosphate

## Proteins
Glycerol-3-phosphate dehydrogenase [NAD(+)] (Gpd1l, D3ZAP9); Glycerol-3-phosphate acyltransferase 2, mitochondrial (Gpat2, D3ZI76); 1-acylglycerol-3-phosphate O-acyltransferase 1; Lipin 2; Diacylglycerol O-acyltransferase 1 (Dgat1, Q9ERM3)

## Metabolites
Coenzyme A; DG(21:0/21:0/0:0); Dihydroxyacetone phosphate; Glycerol 3-phosphate; Heneicosanoyl-CoA; Hydrogen Ion; LPA(21:0/0:0); Lauroyl-CoA; NAD; NADH; PA(21:0/21:0); Phosphate; TG(21:0/21:0/12:0); Water